GCF_001422865 (apachecolab/GEM-Generation-Pipeline): Reactions with no subsystem
Organism: an organism or community that the file does not name
14 reactions and 8 genes.

- NADH + Phenylacetaldehyde <-> NAD+ + Phenylethyl alcohol in the cytosol. Aryl alcohol dehydrogenase, no gene assigned.
- 3'-Phosphoadenylylselenate + Reduced thioredoxin -> 2 H+ + Adenosine 3',5'-bisphosphate + Selenite + Oxidized thioredoxin in the cytosol. Phosphoadenylyl selenate reductase  thioredoxin, encoded by WP_056572898.1 or WP_082480454.1.
- Ethanol + Pyrroloquinoline-quinone -> Acetaldehyde + Reduced pyrroloquinoline-quinone in the periplasm. Alcohol dehydrogenase  forward rxn  ethanol   acetaldehyde, no gene assigned.
- Chorismate + Ammonia -> Anthranilate + H2O + Pyruvate in the cytosol. Anthranilate synthase (NH3), no gene assigned.
- L-Arginine + H2O -> L-Citrulline + H+ + Ammonia in the cytosol. Arginine deiminase, encoded by WP_235492915.1.
- L-Aspartate + H2O + O2 -> Hydrogen peroxide + H+ + Ammonia + Oxaloacetate in the cytosol. L-aspartate oxidase (deaminating; oxaloacetate), encoded by WP_056576763.1.
- 2 Hydrogen peroxide -> 2 H2O + O2 in the periplasm. Catalase  periplasm, encoded by WP_056574637.1.
- H+ + Bicarbonate <-> Carbonic acid in the cytosol. Carboxylic acid dissociation, spontaneous (no gene). MetaNetX MNXR138494.
- 2-Hydroxyphenylacetate + H+ + NADH + O2 -> H2O + Homogentisate + NAD+ in the cytosol. 2--hydroxyphenylacetate hydroxylase, no gene assigned.
- L Ornithine -> H+ + Ammonia + L-Proline in the cytosol. Ornithine cyclodeaminase, encoded by WP_156366950.1.
- 0.000223 10-Formyltetrahydrofolate + 0.513689 L-Alanine + 0.000223 S-Adenosyl-L-methionine + 0.295792 L-Arginine + 0.241055 L-Asparagine + 0.241055 L-Aspartate + 54.1248 ATP + 0.005205 Calcium + 0.005205 Chloride + 0.000576 CoA + 0.0001 Co2+ + 0.133508 CTP + 0.000709 Copper + 0.09158 L-Cysteine + 0.026166 DATP + 0.027017 DCTP + 0.027017 DGTP + 0.026166 DTTP + 0.000223 FAD + 0.006715 Fe2+ + 0.007808 Iron (Fe3+) + 0.26316 L-Glutamine + 0.26316 L-Glutamate + 0.612638 Glycine + 0.215096 GTP + 48.6015 H2O + 0.094738 L-Histidine + 0.290529 L-Isoleucine + 0.195193 Potassium + 0.450531 L-Leucine + 0.343161 L-Lysine + 0.153686 L-Methionine + 0.008675 Magnesium + 0.000223 5,10-Methylenetetrahydrofolate + 0.000691 Manganese + 0.0001 Menaquinol 8 + 0.001831 NAD+ + 0.000447 NADP+ + 0.185265 L-Phenylalanine + 0.221055 L-Proline + 0.000223 Pyridoxal 5'-phosphate + 0.000223 Riboflavin C17H20N4O6 + 0.215792 L-Serine + 0.004338 Sulfate + 0.000223 5,6,7,8-Tetrahydrofolate + 0.000223 Thiamine diphosphate + 0.253687 L-Threonine + 0.056843 L-Tryptophan + 0.137896 L-Tyrosine + 0.1 Undecaprenyl-diphospho-N-acetylmuramoyl-(N-acetylglucosamine)-L-ala-D-glu-meso-2,6-diaminopimeloyl-D-ala-D-ala + 0.144104 UTP + 0.423162 L-Valine + 0.000341 Zinc -> 53.95 ADP + 53.95 H+ + 53.9457 Phosphate + 0.773903 Diphosphate in the cytosol. Biomass reaction, no gene assigned.
- O2 + L-Phenylalanine -> CO2 + H2O + 2 Phenylacetamide in the cytosol. L-phenylalanine oxidoreductase (decarboxylating), no gene assigned.
- H2O + 2 Phenylacetamide -> H+ + Ammonia + Phenylacetic acid in the cytosol. Amidase, encoded by WP_235497387.1.
- GTP + Thymidine -> DTMP + GDP + H+ in the cytosol. Thymidine kinase GTPThymidine, encoded by WP_055967848.1.

Genes: WP_056572898.1, WP_082480454.1, WP_235497387.1, WP_235492915.1, WP_056576763.1, WP_056574637.1, WP_156366950.1, WP_055967848.1